One subsystem of EMBL GEMs Lachnobacterium bovis DSM 14045, a genome-scale metabolic model of Lachnobacterium bovis DSM 14045: 5 reactions and 4 genes.
The model file names no subsystems; reactions are grouped by the subsystem or pathway that their identifiers have in BiGG, VMH, KEGG or MetaCyc, so a group may be only a fragment of its pathway.

1. Malic enzyme (NAD), EC 1.1.1.39
   L-Malate + Nicotinamide adenine dinucleotide → CO2 + Nicotinamide adenine dinucleotide - reduced + Pyruvate  (cytosol)
   Genes: WP_074719077.1

2. Malic enzyme (NADP), EC 1.1.1.40
   L-Malate + Nicotinamide adenine dinucleotide phosphate → CO2 + Nicotinamide adenine dinucleotide phosphate - reduced + Pyruvate  (cytosol)
   Genes: WP_074719077.1

3. Inorganic diphosphatase, EC 3.6.1.1
   H2O + Diphosphate → H+ + 2 Phosphate  (cytosol)
   Genes: WP_074715659.1 or WP_074716504.1

4. Inorganic triphosphatase, EC 3.6.1.25
   H2O + Inorganic triphosphate → H+ + Phosphate + Diphosphate  (cytosol)
   Genes: WP_074715659.1

5. Phosphoenolpyruvate carboxykinase, EC 4.1.1.49
   ATP + Oxaloacetate → ADP + CO2 + Phosphoenolpyruvate  (cytosol)
   Genes: WP_074718565.1

Genes: WP_074719077.1, WP_074715659.1, WP_074716504.1, WP_074718565.1

Subsystem: Anaplerotic Reactions